One subsystem of Psychrobacter_sp_S38_bc33_testmultiplegenomes (TheMEMOLab/SalmonMicrobialGenomeAtlas_SMGA), a genome-scale metabolic model of an organism or community that the file does not name: 12 reactions and 4 genes.

reaction | equation | compartment | EC | gene rule | PMID
Cobinamide adenyltransferase | ATP + Cobinamide + proton <-> Adenosyl cobinamide + triphosphate(5-) | cytosol | 2.5.1.17 | Psychrobacter_sp._S38_bc33__testmultiplegenomes.RAST.CDS.2823 or Psychrobacter_sp._S38_bc33__testmultiplegenomes.RAST.CDS.127 | -
Adenosyl cobinamide kinase (GTP) | Adenosyl cobinamide + GTP -> Adenosyl cobinamide phosphate + GDP + proton | cytosol | - | - | -
Adenosyl cobinamide phosphate guanyltransferase | Adenosyl cobinamide phosphate + GTP + proton -> Adenosine-GDP-cobinamide + Diphosphate | cytosol | 2.7.7.62 | - | -
Adenosylcobalamin 5-phosphate synthase | Adenosine-GDP-cobinamide + N1-(alpha-D-ribosyl)-5,6-dimethylbenzimidazole -> Adenosylcobalamin + GMP + proton | cytosol | 2.7.8.26 | - | -
cob(I)alamin adenosyltransferase | ATP + Cob(I)alamin + proton <-> Adenosylcobalamin + triphosphate(5-) | cytosol | 2.5.1.17 | Psychrobacter_sp._S38_bc33__testmultiplegenomes.RAST.CDS.2823 or Psychrobacter_sp._S38_bc33__testmultiplegenomes.RAST.CDS.127 | -
Oxygen Independent coproporphyrinogen-III oxidase | 2 S-Adenosyl-L-methionine + Coproporphyrinogen III -> 2 Carbon dioxide + 2 5-Deoxyadenosine + 2 L-methionine + Protoporphyrinogen IX | cytosol | 1.3.98.3, 1.3.99.22 | Psychrobacter_sp._S38_bc33__testmultiplegenomes.RAST.CDS.1069 | -
cob(I)yrinic acid a,c-diamide adenosyltransferase | ATP + Cob(I)yrinate a,c diamide + proton -> Adenosyl cobyrinate diamide + triphosphate(5-) | cytosol | 2.5.1.17 | Psychrobacter_sp._S38_bc33__testmultiplegenomes.RAST.CDS.2823 or Psychrobacter_sp._S38_bc33__testmultiplegenomes.RAST.CDS.127 | -
alpha-ribazole 5-phosphate phosphatase | N1-(5-Phospho-alpha-D-ribosyl)-5,6-dimethylbenzimidazole + Water -> hydrogenphosphate + N1-(alpha-D-ribosyl)-5,6-dimethylbenzimidazole | cytosol | 3.1.3.73 | - | -
S adenosyl L methionine uroporphyrinogen III C methyltransferase | S-Adenosyl-L-methionine + Uroporphyrinogen III <-> S-Adenosyl-L-homocysteine + proton + Precorrin 1 | cytosol | - | Psychrobacter_sp._S38_bc33__testmultiplegenomes.RAST.CDS.2631 | -
S adenosyl L methionine precorrin 1 C methyltransferase | S-Adenosyl-L-methionine + Precorrin 1 <-> S-Adenosyl-L-homocysteine + dihydrosirohydrochlorin | cytosol | - | Psychrobacter_sp._S38_bc33__testmultiplegenomes.RAST.CDS.2631 | -
sirohydrochlorin dehydrogenase (NAD) | dihydrosirohydrochlorin + Nicotinamide adenine dinucleotide -> proton + Nicotinamide adenine dinucleotide - reduced + sirohydrochlorin | cytosol | 1.3.1.76 | Psychrobacter_sp._S38_bc33__testmultiplegenomes.RAST.CDS.2631 | -
sirohydrochlorin ferrochelatase | Fe2+ + sirohydrochlorin -> 3 proton + Siroheme | cytosol | 4.99.1.4 | Psychrobacter_sp._S38_bc33__testmultiplegenomes.RAST.CDS.2631 | -

Subsystem: Vitamin B12 metabolism